2-deoxy-D-ribose degradation II in an organism or community that the file does not name
Subsystem of SRR22360833_bin.19 (ParkinsonLab/Chicken_microbiome), a genome-scale metabolic model of an organism or community that the file does not name. It holds 3 reactions and 2 genes.

- 2 Acetyl-CoA <=> CoA + Acetoacetyl-CoA in the cytosol. Acetyl-CoA:acetyl-CoA C-acetyltransferase (EC 2.3.1.16, 2.3.1.9), encoded by k141_23824_975_2147.
- Acetyl-CoA + Butyryl-CoA <=> CoA + 3-Oxohexanoyl-CoA in the cytosol. butanoyl-CoA:acetyl-CoA C-butanoyltransferase (EC 2.3.1.9, 2.3.1.16), encoded by k141_23824_975_2147.
- ATP + Glycerate => H+ + ADP + 2-Phospho-D-glycerate in the cytosol. ATP:(R)-glycerate 2-phosphotransferase (EC 2.7.1.165), encoded by k141_7256_20853_21887.